One subsystem of AGORA2 Staphylococcus aureus subsp aureus USA300 TCH1516, a genome-scale metabolic model of Staphylococcus aureus subsp aureus USA300 TCH1516, version 2.01: 22 reactions and 23 genes.

1. aspartate kinase, irreversible
   L-aspartate + ATP → 4-Phospho-L-aspartate + ADP  (cytosol)
   Genes: 451516.9.1344.peg or 451516.9.1412.peg

2. aspartate-semialdehyde dehydrogenase, EC 1.2.1.11
   L-Aspartate 4-semialdehyde + Nicotinamide adenine dinucleotide phosphate + hydrogenphosphate ⇌ 4-Phospho-L-aspartate + proton + Nicotinamide adenine dinucleotide phosphate - reduced  (cytosol)
   Genes: 451516.9.1413_2.peg

3. choline dehydrogenase, EC 1.1.1.-, 1.1.1.1
   Choline + Nicotinamide adenine dinucleotide → betaine aldehyde + proton + Nicotinamide adenine dinucleotide - reduced  (cytosol)
   Genes: USA300HOU_RS14155

4. betaine-aldehyde dehydrogenase, EC 1.2.1.8
   betaine aldehyde + Water + Nicotinamide adenine dinucleotide → glycine betaine + 2 proton + Nicotinamide adenine dinucleotide - reduced  (cytosol)
   Genes: USA300HOU_RS14160

5. betaine-aldehyde dehydrogenase, EC 1.2.1.8
   betaine aldehyde + Water + Nicotinamide adenine dinucleotide phosphate → glycine betaine + 2 proton + Nicotinamide adenine dinucleotide phosphate - reduced  (cytosol)
   Genes: USA300HOU_RS14160

6. glycerate dehydrogenase, EC 1.1.1.29
   proton + 3-hydroxypyruvate + Nicotinamide adenine dinucleotide - reduced ⇌ D-glycerate + Nicotinamide adenine dinucleotide  (cytosol)
   Genes: USA300HOU_RS12475 or USA300HOU_RS04605

7. Glycerate dehydrogenase (NADP), EC 1.1.1.79, 1.1.1.81
   proton + 3-hydroxypyruvate + Nicotinamide adenine dinucleotide phosphate - reduced ⇌ D-glycerate + Nicotinamide adenine dinucleotide phosphate  (cytosol)
   Genes: USA300HOU_RS04605 or USA300HOU_RS12475

8. homoserine dehydrogenase (NADH), EC 1.1.1.3
   L-homoserine + Nicotinamide adenine dinucleotide ⇌ L-Aspartate 4-semialdehyde + proton + Nicotinamide adenine dinucleotide - reduced  (cytosol)
   Genes: 451516.9.1345.peg

9. homoserine dehydrogenase (NADPH), EC 1.1.1.3
   L-homoserine + Nicotinamide adenine dinucleotide phosphate ⇌ L-Aspartate 4-semialdehyde + proton + Nicotinamide adenine dinucleotide phosphate - reduced  (cytosol)
   Genes: 451516.9.1345.peg

10. homoserine kinase, EC 2.7.1.39
   ATP + L-homoserine → ADP + proton + O-phosphonato-L-homoserine(2-)  (cytosol)
   Genes: 451516.9.1347_6.peg

11. Threonine Synthase, EC 4.2.3.1
   Water + O-phosphonato-L-homoserine(2-) → hydrogenphosphate + L-threonine  (cytosol)
   Genes: 451516.9.1346.peg

12. Threonine aldolase
   L-threonine → Acetaldehyde + Glycine  (cytosol)
   Genes: 451516.9.1333.peg

13. glycine-cleavage complex, EC 1.4.4.2
   Glycine + proton + Lipoylprotein → S-Aminomethyldihydrolipoylprotein + Carbon dioxide  (cytosol)
   Genes: USA300HOU_RS08195 or USA300HOU_RS08200

14. glycine cleavage complex, EC 2.1.2.10
   S-Aminomethyldihydrolipoylprotein + 5,6,7,8-Tetrahydrofolate → Dihydrolipolprotein + 5,10-Methylenetetrahydrofolate + Ammonium  (cytosol)
   Genes: USA300HOU_RS04375 and USA300HOU_RS08205

15. glycine-cleavage complex, EC 1.8.1.4
   Dihydrolipolprotein + Nicotinamide adenine dinucleotide → proton + Lipoylprotein + Nicotinamide adenine dinucleotide - reduced  (cytosol)
   Genes: (unknown gene and USA300HOU_RS04375) or (USA300HOU_RS08195 and USA300HOU_RS08200 and USA300HOU_RS04375)

16. Glycine Hydroxymethyltransferase, Reversible, EC 2.1.2.1
   L-serine + 5,6,7,8-Tetrahydrofolate ⇌ Glycine + Water + 5,10-Methylenetetrahydrofolate  (cytosol)
   Genes: 451516.9.2196.peg

17. glycine C-acetyltransferase irreversible
   Acetyl-CoA + Glycine → L-2-amino-3-oxobutanoic acid + Coenzyme A  (cytosol)
   Genes: 451516.9.587_4.peg

18. L-threonine dehydrogenase, EC 1.1.1.103
   Nicotinamide adenine dinucleotide + L-threonine → L-2-amino-3-oxobutanoic acid + proton + Nicotinamide adenine dinucleotide - reduced  (cytosol)
   Genes: 451516.9.590.peg

19. L-Threonine Deaminase, EC 4.3.1.19
   L-threonine → 2-Oxobutanoate + Ammonium  (cytosol)
   Genes: 451516.9.1462_2.peg or 451516.9.2146_3.peg

20. 3-Phospho-D-glycerateNAD+ 2-oxidoreductase, EC 1.1.1.95
   3-Phospho-D-glycerate + Nicotinamide adenine dinucleotide ⇌ 3-phosphonatooxypyruvate(3-) + proton + Nicotinamide adenine dinucleotide - reduced  (cytosol)
   Genes: 451516.9.1810.peg

21. Phosphoserine Transaminase, EC 2.6.1.52
   3-phosphonatooxypyruvate(3-) + L-glutamate → 2-Oxoglutarate + O-Phospho-L-serine  (cytosol)
   Genes: 451516.9.1809_3.peg

22. Phosphoserine Phosphatase (L-Serine), EC 3.1.3.3
   Water + O-Phospho-L-serine → hydrogenphosphate + L-serine  (cytosol)
   Genes: 451516.9.1811_4.peg

Subsystem: Glycine, serine, alanine, and threonine metabolism